SRR22360819_bin.26 (ParkinsonLab/Chicken_microbiome): ethanol degradation I
Organism: an organism or community that the file does not name
17 reactions and 2 genes.

1. Ethanol:NAD+ oxidoreductase, EC 1.1.1.1
   NAD + Ethanol <=> H+ + NADH + Acetaldehyde  (cytosol)
   Genes: k141_183507_22825_21692

2. Glycerol:NAD+ oxidoreductase, EC 1.1.1.1
   NAD + Glycerol <=> H+ + NADH + D-Glyceraldehyde  (cytosol)
   Genes: k141_105452_2520_1633 or k141_183507_22825_21692

3. Retinol:NAD+ oxidoreductase, EC 1.1.1.1
   NAD + Retinol <=> H+ + NADH + Retinal  (cytosol)
   Genes: k141_183507_22825_21692

4. Propane-1,3-diol:NAD+ 1-oxidoreductase, EC 1.1.1.202
   H+ + NADH + Propanal <=> NAD + Optal  (cytosol)
   Genes: k141_183507_22825_21692

5. Phenylethylalcohol:NAD+ oxidoreductase, EC 1.1.1.1
   NAD + 2-phenylethanol <=> H+ + NADH + alpha-Tolualdehyde  (cytosol)
   Genes: k141_183507_22825_21692

6. 4-Hydroxyphenylethanol:NAD+ oxidoreductase, EC 1.1.1.1
   NAD + Tyrosol <=> H+ + NADH + 4-Hydroxyphenylacetaldehyde  (cytosol)
   Genes: k141_183507_22825_21692

7. rxn03282, EC 1.1.1.1
   NAD + 5beta-Cholestane-3alpha,7alpha,26-triol <=> H+ + NADH + 3alpha,7alpha-Dihydroxy-5beta-cholestan-26-al  (cytosol)
   Genes: k141_183507_22825_21692

8. 3,4-Dihydroxyphenylethyleneglycol:NAD+ oxidoreductase, EC 1.1.1.1
   NAD + 3,4-Dihydroxyphenylethyleneglycol <=> H+ + NADH + 3,4-Dihydroxymandelaldehyde  (cytosol)
   Genes: k141_183507_22825_21692

9. 3-Methylbutanol:NAD(P) oxidoreductase, EC 1.1.1.1
   NAD + Isoamyl alcohol <=> H+ + NADH + 3-Methylbutanal  (cytosol)
   Genes: k141_183507_22825_21692

10. 1-hydroxymethylnaphthalene:NAD+ oxidoreductase, EC 1.1.1.1
   NAD + 1-Naphthalenemethanol <=> H+ + NADH + 1-Naphthaldehyde  (cytosol)
   Genes: k141_183507_22825_21692

11. (2-naphthyl)methanol:NAD+ oxidoreductase, EC 1.1.1.1
   NAD + (2-Naphthyl)methanol <=> H+ + NADH + 2-Naphthaldehyde  (cytosol)
   Genes: k141_183507_22825_21692

12. Trichloroethanol:NAD+ oxidoreductase, EC 1.1.1.1
   H+ + NADH + Chloral hydrate => H2O + NAD + Trichloroethanol  (cytosol)
   Genes: k141_183507_22825_21692

13. alcophosphamide:NAD+ oxidoreductase, EC 1.1.1.1
   H+ + NADH + Aldophosphamide <=> NAD + Alcophosphamide  (cytosol)
   Genes: k141_183507_22825_21692

14. 2-phenyl-1,3-propanediol monocarbamate:NAD+ oxidoreductase, EC 1.1.1.1
   NAD + 2-Phenyl-1,3-propanediol monocarbamate <=> H+ + NADH + 3-Carbamoyl-2-phenylpropionaldehyde  (cytosol)
   Genes: k141_183507_22825_21692

15. 4-hydroxy-5-phenyltetrahydro-1,3-oxazin-2-one:NAD+ oxidoreductase, EC 1.1.1.1
   NAD + 4-Hydroxy-5-phenyltetrahydro-1,3-oxazin-2-one <=> H+ + NADH + 5-Phenyl-1,3-oxazinane-2,4-dione  (cytosol)
   Genes: k141_183507_22825_21692

16. trans-3-Chloro-2-propene-1-ol:NAD+ oxidoreductase, EC 1.1.1.1
   NAD + trans-3-Chloro-2-propene-1-ol <=> H+ + NADH + 3-Chloroallyl aldehyde  (cytosol)
   Genes: k141_183507_22825_21692

17. cis-3-Chloro-2-propene-1-ol:NAD+ oxidoreductase, EC 1.1.1.1
   NAD + cis-3-Chloro-2-propene-1-ol <=> H+ + NADH + cis-3-Chloroallyl aldehyde  (cytosol)
   Genes: k141_183507_22825_21692

Genes: k141_183507_22825_21692, k141_105452_2520_1633